One subsystem of modelFixedFinal (cristalzucsd/RhodopseudomonasPalustris), a genome-scale metabolic model of an organism or community that the file does not name: 112 reactions and 58 genes.
The model file names no subsystems; reactions are grouped by the subsystem or pathway that their identifiers have in BiGG, VMH, KEGG or MetaCyc, so a group may be only a fragment of its pathway.

reaction | equation | compartment | EC | gene rule | PMID
Ribonucleoside-diphosphate reductase (ADP) | Reduced thioredoxin + ADP => Oxidized thioredoxin + H2O + DADP | unknownCompartment4 | 1.17.4.1 | (RPE_RS12540 or RPE_RS15925) and RPE_RS02305 | -
Nucleoside-diphosphate kinase (ATP:dADP) | DADP + ATP <=> ADP + DATP | unknownCompartment4 | 2.7.4.6 | RPE_RS16485 | -
Nucleoside triphosphate pyrophosphorylase (datp) | H2O + DATP => H+ + DAMP + Diphosphate | unknownCompartment4 | 3.6.1.19, 3.6.1.9 | RPE_RS17300 or RPE_RS01775 | -
5'-nucleotidase (dAMP) | H2O + DAMP <=> Phosphate + Deoxyadenosine | unknownCompartment4 | 3.1.3.5, 3.1.3.89 | RPE_RS05405 or RPE_RS21955 | -
Deoxyadenylate kinase | DAMP + ATP <=> ADP + DADP | unknownCompartment4 | 2.7.4.11, 2.7.4.13, 2.7.4.3 | RPE_RS17860 | -
Nicotinate-nucleotide adenylyltransferase | H+ + Nicotinate D-ribonucleotide + ATP <=> Deamino-NAD+ + Diphosphate | unknownCompartment4 | 2.7.7.1, 2.7.7.18 | RPE_RS01345 | -
Cytidylate kinase (CMP) | CMP + ATP <=> ADP + CDP | unknownCompartment4 | 2.7.4.14, 2.7.4.25 | RPE_RS02240 | -
Ribonucleoside-diphosphate reductase (CDP) | Reduced thioredoxin + CDP => Oxidized thioredoxin + H2O + DCDP | unknownCompartment4 | 1.17.4.1 | (RPE_RS12540 or RPE_RS15925) and RPE_RS02305 | -
Nucleoside-diphosphate kinase (ATP:dCDP) | ATP + DCDP <=> DCTP + ADP | unknownCompartment4 | 2.7.4.6 | RPE_RS16485 | -
Nucleoside triphosphate pyrophosphorylase (dctp) | DCTP + H2O => H+ + Diphosphate + DCMP | unknownCompartment4 | 3.6.1.12, 3.6.1.65, 3.6.1.9 | RPE_RS17300 or RPE_RS01775 | -
Cytidylate kinase (dCMP) | ATP + DCMP <=> ADP + DCDP | unknownCompartment4 | 2.7.4.13, 2.7.4.14, 2.7.4.25 | RPE_RS02240 | -
5'-nucleotidase (dCMP) | H2O + DCMP => Phosphate + Deoxycytidine | unknownCompartment4 | 3.1.3.5, 3.1.3.89 | RPE_RS13560 or RPE_RS05405 | -
Deoxycytidine deaminase | H2O + H+ + Deoxycytidine => Ammonium + Deoxyuridine | unknownCompartment4 | 3.5.4.5 | RPE_RS23825 | -
Deoxyuridine phosphorylase | Phosphate + Deoxyuridine <=> Uracil + 2-Deoxy-D-ribose 1-phosphate | unknownCompartment4 | 2.4.2.1, 2.4.2.2, 2.4.2.3 | RPE_RS20735 | -
Thymidine phosphorylase | Phosphate + Thymidine <=> 2-Deoxy-D-ribose 1-phosphate + Thymine | unknownCompartment4 | 2.4.2.2, 2.4.2.4 | RPE_RS20735 | -
Dihydrouracil dehydrogenase (NAD) | NAD+ + 5,6-dihydrouracil <=> NADH + H+ + Uracil | unknownCompartment4 | 1.3.1.1 | RPE_RS13050 | -
Pyrimidine oxygenase | O2 + NADH + H+ + Uracil => NAD+ + Ureidoacrylate peracid | unknownCompartment4 | - | RPE_RS16015 | -
DCTP deaminase | DCTP + H2O + H+ => DUTP + Ammonium | unknownCompartment4 | 3.5.4.13 | - | -
Nucleoside-diphosphate kinase (ATP:dUDP) | DUDP + ATP <=> DUTP + ADP | unknownCompartment4 | 2.7.4.6 | RPE_RS16485 | -
DUTP diphosphatase | DUTP + H2O => DUMP + H+ + Diphosphate | unknownCompartment4 | 3.6.1.-, 3.6.1.23, 3.6.1.9 | RPE_RS17300 | -
Uridylate kinase (dUMP) | DUMP + ATP <=> DUDP + ADP | unknownCompartment4 | 2.7.4.13, 2.7.4.4, 2.7.4.9 | RPE_RS14395 | -
5'-nucleotidase (dUMP) | DUMP + H2O => Phosphate + Deoxyuridine | unknownCompartment4 | 3.1.3.5, 3.1.3.89 | RPE_RS13560 or RPE_RS05405 | -
Thymidylate synthase | DUMP + 5,10-Methylenetetrahydrofolate => 7,8-Dihydrofolate + DTMP | unknownCompartment4 | 2.1.1.45 | RPE_RS10775 or RPE_RS10905 | -
DTMP kinase | DTMP + ATP <=> ADP + DTDP | unknownCompartment4 | 2.7.4.12, 2.7.4.13, 2.7.4.9 | RPE_RS14395 | -
Nucleoside-diphosphate kinase (ATP:dTDP) | ATP + DTDP <=> DTTP + ADP | unknownCompartment4 | 2.7.4.6 | RPE_RS16485 | -
Nucleoside triphosphate pyrophosphorylase (dttp) | DTTP + H2O => H+ + DTMP + Diphosphate | unknownCompartment4 | 3.6.1.19, 3.6.1.9 | RPE_RS17300 or RPE_RS01775 | -
5'-nucleotidase (dTMP) | H2O + DTMP => Phosphate + Thymidine | unknownCompartment4 | 3.1.3.35, 3.1.3.5, 3.1.3.89 | RPE_RS13560 or RPE_RS05405 | -
RE2954 | Phosphoenolpyruvate + H+ + DTDP => DTTP + Pyruvate | unknownCompartment4 | - | RPE_RS20540 | -
Nucleoside-diphosphate kinase (ATP:CDP) | CDP + ATP <=> ADP + CTP | unknownCompartment4 | 2.7.4.6 | RPE_RS16485 | -
Nucleoside triphosphate pyrophosphorylase (ctp) | H2O + CTP => CMP + H+ + Diphosphate | unknownCompartment4 | 3.6.1.65, 3.6.1.8, 3.6.1.9 | RPE_RS14495 | -
Nucleoside-triphosphatase (CTP) | H2O + CTP => Phosphate + H+ + CDP | unknownCompartment4 | 3.6.1.15, 3.6.1.5 | RPE_RS17300 or RPE_RS01775 | -
Pyruvate kinase(4) | Phosphoenolpyruvate + H+ + CDP => Pyruvate + CTP | unknownCompartment4 | 2.7.1.40 | RPE_RS20540 | -
Ribonucleoside-triphosphate reductase (CTP) (flavodoxin) | 2 H+ + CTP + 2 Flavodoxin reduced => DCTP + H2O + 2 Flavodoxin semi oxidized | unknownCompartment4 | - | RPE_RS15510 | -
Ribonucleoside triphosphate reductase  CTP | Reduced thioredoxin + CTP => Oxidized thioredoxin + DCTP + H2O | unknownCompartment4 | 1.17.4.2 | RPE_RS15920 | -
Ribonucleoside-diphosphate reductase (CDP) (glutaredoxin) | CDP + Glutaredoxin (reduced) => H2O + DCDP + Glutaredoxin (oxidized) | unknownCompartment4 | - | RPE_RS08155 and RPE_RS00770 | -
Adenine phosphoribosyltransferase | Adenine + 5-Phospho-alpha-D-ribose 1-diphosphate <=> AMP + Diphosphate | unknownCompartment4 | 2.4.2.7, 2.4.2.8 | - | -
Nucleoside-diphosphate kinase (ATP:UDP) | UDP + ATP <=> UTP + ADP | unknownCompartment4 | 2.7.4.6 | RPE_RS16485 | -
Nucleoside triphosphate pyrophosphorylase (utp) | UTP + H2O => H+ + UMP + Diphosphate | unknownCompartment4 | 3.6.1.8, 3.6.1.9 | RPE_RS14495 or RPE_RS01900 | -
UMP kinase | UMP + ATP <=> UDP + ADP | unknownCompartment4 | 2.7.4.14, 2.7.4.22, 2.7.4.4 | RPE_RS12815 | -
5'-nucleotidase (UMP) | H2O + UMP => Phosphate + Uridine | unknownCompartment4 | 3.1.3.5 | RPE_RS13560 or RPE_RS05405 | -
Ribonucleoside-triphosphate reductase (UTP) (flavodoxin) | UTP + 2 H+ + 2 Flavodoxin reduced => DUTP + H2O + 2 Flavodoxin semi oxidized | unknownCompartment4 | - | RPE_RS15510 | -
Ribonucleoside triphosphate reductase  UTP | UTP + Reduced thioredoxin => Oxidized thioredoxin + DUTP + H2O | unknownCompartment4 | 1.17.4.2 | RPE_RS15920 | -
5'-nucleotidase (AMP) | H2O + AMP => Phosphate + Adenosine | unknownCompartment4 | 3.1.3.5 | RPE_RS13560 | -
Adenosine kinase | ATP + Adenosine => ADP + H+ + AMP | unknownCompartment4 | 2.7.1.20, 2.7.1.74 | - | -
Nucleoside-diphosphate kinase (ATP:GDP) | GDP + ATP <=> GTP + ADP | unknownCompartment4 | 2.7.4.6 | RPE_RS16485 | -
Nucleoside triphosphate pyrophosphorylase (gtp) | GTP + H2O => GMP + H+ + Diphosphate | unknownCompartment4 | 3.6.1.-, 3.6.1.8, 3.6.1.9 | RPE_RS17300 | -
Guanylate kinase (GMP:ATP) | GMP + ATP <=> GDP + ADP | unknownCompartment4 | 2.7.4.8 | RPE_RS16560 | -
5'-nucleotidase (GMP) | GMP + H2O => Phosphate + Guanosine | unknownCompartment4 | 3.1.3.5 | RPE_RS13560 or RPE_RS05405 | -
Adenylate kinase | AMP + ATP <=> 2 ADP | unknownCompartment4 | 2.7.4.3 | RPE_RS17860 | -
Ribonucleoside-diphosphate reductase (UDP) | UDP + Reduced thioredoxin => Oxidized thioredoxin + DUDP + H2O | unknownCompartment4 | 1.17.4.1 | (RPE_RS12540 or RPE_RS15925) and RPE_RS02305 | -
Ribonucleoside-diphosphate reductase (GDP) | Reduced thioredoxin + GDP => Oxidized thioredoxin + DGDP + H2O | unknownCompartment4 | 1.17.4.1 | (RPE_RS12540 or RPE_RS15925) and RPE_RS02305 | -
Nucleoside-diphosphate kinase (ATP:dGDP) | DGDP + ATP <=> ADP + DGTP | unknownCompartment4 | 2.7.4.6 | RPE_RS16485 | -
Nucleoside triphosphate pyrophosphorylase (dgtp) | H2O + DGTP => H+ + Diphosphate + DGMP | unknownCompartment4 | 3.6.1.-, 3.6.1.19, 3.6.1.9 | RPE_RS17300 or RPE_RS01775 | -
Deoxyguanylate kinase (dGMP:ATP) | ATP + DGMP <=> DGDP + ADP | unknownCompartment4 | 2.7.4.12, 2.7.4.13, 2.7.4.8 | RPE_RS16560 | -
5'-nucleotidase (dGMP) | H2O + DGMP => Phosphate + Deoxyguanosine | unknownCompartment4 | 3.1.3.5, 3.1.3.89 | RPE_RS13560 or RPE_RS05405 | -
Nucleoside triphosphate tripolyhydrolase | H2O + DGTP => Inorganic triphosphate + Deoxyguanosine | unknownCompartment4 | 3.1.5.1 | RPE_RS13185 | -
Guanylate cyclase | GTP => Diphosphate + 3',5'-Cyclic GMP | unknownCompartment4 | 4.6.1.1, 4.6.1.2 | RPE_RS21975 | -
3',5'-cyclic-nucleotide phosphodiesterase | H2O + 3',5'-Cyclic GMP => GMP + H+ | unknownCompartment4 | 3.1.4.17, 3.1.4.35 | RPE_RS00445 or RPE_RS00905 or RPE_RS09235 or RPE_RS11715 or RPE_RS12295 or RPE_RS14780 or RPE_RS18500 | -
5'-nucleotidase (CMP) | CMP + H2O => Phosphate + Cytidine | unknownCompartment4 | 3.1.3.5, 3.1.3.91 | RPE_RS13560 | -
Cytidine deaminase | H2O + H+ + Cytidine => Ammonium + Uridine | unknownCompartment4 | 3.5.4.5 | RPE_RS23825 | -
Pyruvate kinase(2) | Phosphoenolpyruvate + UDP + H+ => UTP + Pyruvate | unknownCompartment4 | 2.7.1.40 | RPE_RS20540 | -
Pyruvate kinase(3) | Phosphoenolpyruvate + GDP + H+ => GTP + Pyruvate | unknownCompartment4 | 2.7.1.40 | RPE_RS20540 | -
3'-nucleotidase (UMP) (periplasm) | H2O + 3 UMP => Phosphate + Uridine | unknownCompartment4 | 3.1.3.6 | RPE_RS00160 | -
3'-nucleotidase (CMP) (periplasm) | H2O + 3 CMP => Phosphate + Cytidine | unknownCompartment4 | 3.1.3.6 | RPE_RS00160 or RPE_RS00160 | -
3'-nucleotidase (AMP) (periplasm) | H2O + 3 AMP => Phosphate + Adenosine | unknownCompartment4 | 3.1.3.6 | RPE_RS00160 | -
3'-nucleotidase (GMP) (periplasm) | H2O + Guanosine 3 phosphate => Phosphate + Guanosine | unknownCompartment4 | 3.1.3.6 | RPE_RS00160 | -
Adentylate kinase (GTP) | GTP + AMP <=> GDP + ADP | unknownCompartment4 | 2.7.4.10, 2.7.4.4 | RPE_RS17860 | -
ADPribose diphosphatase | H2O + ADPribose => 2 H+ + AMP + Alpha-D-Ribose 5-phosphate | unknownCompartment4 | 3.6.1.13 | RPE_RS18805 | -
Diguanylate cyclase | 2 GTP => 2 Diphosphate + Cyclic diguanosine monophosphate | unknownCompartment4 | - | RPE_RS10610 | -
Guanine phosphoribosyltransferase | 5-Phospho-alpha-D-ribose 1-diphosphate + Guanine => GMP + Diphosphate | unknownCompartment4 | 2.4.2.22, 2.4.2.7, 2.4.2.8 | RPE_RS11540 | -
Hypoxanthine dehydrogenase | H2O + NAD+ + Hypoxanthine => NADH + H+ + Xanthine | unknownCompartment4 | 1.17.1.4 | RPE_RS16100 and RPE_RS16110 and RPE_RS16105 | -
Xanthine dehydrogenase | H2O + NAD+ + Xanthine => NADH + H+ + Urate | unknownCompartment4 | 1.17.1.4 | RPE_RS16100 and RPE_RS16105 and RPE_RS16110 | -
Xanthine phosphoribosyltransferase | 5-Phospho-alpha-D-ribose 1-diphosphate + Xanthine => Xanthosine 5'-phosphate + Diphosphate | unknownCompartment4 | 2.4.2.22, 2.4.2.8 | RPE_RS11540 | -
5'-nucleotidase (XMP) | H2O + Xanthosine 5'-phosphate => Phosphate + Xanthosine | unknownCompartment4 | 3.1.3.5 | RPE_RS13560 or RPE_RS05405 | -
Xanthosine hydrolase | H2O + Xanthosine => Xanthine + D-Ribose | unknownCompartment4 | 3.2.2.1 | - | -
Hypoxanthine phosphoribosyltransferase (Hypoxanthine) | 5-Phospho-alpha-D-ribose 1-diphosphate + Hypoxanthine => Diphosphate + IMP | unknownCompartment4 | 2.4.2.8 | RPE_RS11540 | -
5'-nucleotidase (IMP) | H2O + IMP => Phosphate + Inosine | unknownCompartment4 | 3.1.3.5, 3.1.3.99 | RPE_RS13560 or RPE_RS05405 | -
Linear diguanylate phosphodiesterase | H2O + 5-Phosphoguanylyl(3->5)guanosine => 2 GMP + H+ | unknownCompartment4 | - | RPE_RS00445 or RPE_RS07460 | -
5'-nucleotidase (UMP) | H2O + UMP => Phosphate + Uridine | unknownCompartment4 | 3.1.3.5 | RPE_RS13560 or RPE_RS05405 | -
5'-nucleotidase (CMP) | H2O + CMP => Phosphate + Cytidine | unknownCompartment4 | 3.1.3.5, 3.1.3.91 | RPE_RS13560 or RPE_RS05405 | -
5'-nucleotidase (AMP) | H2O + AMP => Phosphate + Adenosine | unknownCompartment4 | 3.1.3.5 | RPE_RS13560 or RPE_RS05405 | -
5'-nucleotidase (GMP) | H2O + GMP => Phosphate + Guanosine | unknownCompartment4 | 3.1.3.5 | RPE_RS13560 or RPE_RS05405 | -
Nucleoside-triphosphatase (GTP) | GTP + H2O => GDP + Phosphate + H+ | unknownCompartment4 | 3.6.1.15, 3.6.1.5, 3.6.5.1 | RPE_RS17300 or RPE_RS01775 | -
Nucleoside triphosphate pyrophosphorylase (ditp) | H2O + DITP(4-) => H+ + Diphosphate + DIMP C10H12N4O7P | unknownCompartment4 | 3.6.1.-, 3.6.1.66 | RPE_RS17300 or RPE_RS01775 | -
5'-nucleotidase (dIMP) | H2O + DIMP C10H12N4O7P => Phosphate + Deoxyinosine | unknownCompartment4 | - | RPE_RS13560 or RPE_RS05405 | -
Nucleoside triphosphate pyrophosphorylase (atp) | H2O + ATP => H+ + AMP + Diphosphate | unknownCompartment4 | 3.6.1.8, 3.6.1.9 | RPE_RS17300 or RPE_RS01775 | -
Peroxyaminoacrylate reductase | NADH + Peroxyaminoacrylate => H2O + NAD+ + 3-Aminoacrylate | unknownCompartment4 | - | RPE_RS23985 | -
3-aminoacrylate hydrolase | H2O + H+ + 3-Aminoacrylate => Ammonium + Malonate semialdehyde | unknownCompartment4 | 3.5.1.- | RPE_RS04175 or RPE_RS06635 or RPE_RS08330 | -
Malonic semialdehyde reductase | H+ + NADPH + Malonate semialdehyde => NADP+ + 3-Hydroxypropanoate | unknownCompartment4 | 1.1.1.-, 1.1.1.298 | RPE_RS00265 or RPE_RS00840 or RPE_RS03050 or RPE_RS16175 or RPE_RS17835 or RPE_RS18470 | -
Ribonucleoside-diphosphate reductase (ADP) (glutaredoxin) | ADP + Glutaredoxin (reduced) => H2O + DADP + Glutaredoxin (oxidized) | unknownCompartment4 | - | RPE_RS00770 and RPE_RS08155 | -
Ribonucleoside-diphosphate reductase (GDP) (glutaredoxin) | GDP + Glutaredoxin (reduced) => DGDP + H2O + Glutaredoxin (oxidized) | unknownCompartment4 | - | RPE_RS08155 and RPE_RS00770 | -
Ribonucleoside-diphosphate reductase (UDP) (glutaredoxin) | UDP + Glutaredoxin (reduced) => DUDP + H2O + Glutaredoxin (oxidized) | unknownCompartment4 | - | RPE_RS08155 and RPE_RS00770 | -
Ribonucleoside-triphosphate reductase (ATP) (flavodoxin) | 2 H+ + ATP + 2 Flavodoxin reduced => H2O + DATP + 2 Flavodoxin semi oxidized | unknownCompartment4 | - | RPE_RS15510 | -
Ribonucleoside-triphosphate reductase (GTP) (flavodoxin) | GTP + 2 H+ + 2 Flavodoxin reduced => H2O + DGTP + 2 Flavodoxin semi oxidized | unknownCompartment4 | - | RPE_RS15510 | -
Adenylate cyclase | ATP => Diphosphate + CAMP | unknownCompartment4 | 4.6.1.1 | RPE_RS04505 | -
3',5'-cyclic-nucleotide phosphodiesterase | H2O + CAMP => H+ + AMP | unknownCompartment4 | 3.1.4.17, 3.1.4.53 | RPE_RS00445 or RPE_RS00905 or RPE_RS09235 or RPE_RS11715 or RPE_RS12295 or RPE_RS14780 or RPE_RS18500 | -
Cytosine deaminase | H2O + H+ + Cytosine => Ammonium + Uracil | unknownCompartment4 | 3.5.4.1 | RPE_RS04690 | -
GTP diphosphohydrolase | GTP + 2 H2O => GMP + 2 Phosphate + 2 H+ | unknownCompartment4 | 3.6.1.5 | RPE_RS18680 | -
5'-nucleotidase (dTMP) | H2O + DTMP => Phosphate + Thymidine | unknownCompartment4 | 3.1.3.35, 3.1.3.5, 3.1.3.89 | RPE_RS05405 | -
Ribonucleoside triphosphate reductase  ATP | Reduced thioredoxin + ATP => Oxidized thioredoxin + H2O + DATP | unknownCompartment4 | 1.17.4.2 | RPE_RS15920 | -
Ribonucleoside triphosphate reductase  GTP | Reduced thioredoxin + GTP => Oxidized thioredoxin + H2O + DGTP | unknownCompartment4 | 1.17.4.2 | RPE_RS15920 | -
ATP amine hydrolysis (spontaneous) | H2O + H+ + ATP => Ammonium + ITP | unknownCompartment4 | 3.5.4.17, 3.5.4.18 | - | -
Adentylate kinase (ITP) | AMP + ITP <=> ADP + IDP | unknownCompartment4 | - | RPE_RS17860 | -
Nucleoside-triphosphatase (ITP) | H2O + ITP => Phosphate + H+ + IDP | unknownCompartment4 | 3.6.1, 3.6.1.5 | RPE_RS17300 or RPE_RS01775 | -
Nucleoside triphosphate pyrophosphorylase (itp) | H2O + ITP => H+ + Diphosphate + IMP | unknownCompartment4 | 3.6.1.-, 3.6.1.8, 3.6.1.9 | RPE_RS17300 or RPE_RS01775 | -
GTP amine hydrolysis (spontaneous) | GTP + H2O + H+ => Ammonium + XTP | unknownCompartment4 | - | - | -
Nucleoside triphosphate pyrophosphorylase (xtp) | H2O + XTP => H+ + Xanthosine 5'-phosphate + Diphosphate | unknownCompartment4 | 3.6.1.-, 3.6.1.66 | RPE_RS17300 or RPE_RS01775 | -
5'-nucleotidase (XMP) | H2O + Xanthosine 5'-phosphate => Phosphate + Xanthosine | unknownCompartment4 | 3.1.3.5 | RPE_RS05405 or RPE_RS13560 | -
5'-nucleotidase (IMP) | H2O + IMP => Phosphate + Inosine | unknownCompartment4 | 3.1.3.5, 3.1.3.99 | RPE_RS05405 or RPE_RS13560 | -
5'-nucleotidase (dCMP) | H2O + DCMP => Phosphate + Deoxycytidine | unknownCompartment4 | 3.1.3.5, 3.1.3.89 | RPE_RS05405 or RPE_RS13560 | -
5'-nucleotidase (dAMP) | H2O + DAMP => Phosphate + Deoxyadenosine | unknownCompartment4 | 3.1.3.5, 3.1.3.89 | RPE_RS05405 or RPE_RS13560 | -
5'-nucleotidase (dGMP) | H2O + DGMP => Phosphate + Deoxyguanosine | unknownCompartment4 | 3.1.3.5, 3.1.3.89 | RPE_RS05405 or RPE_RS13560 | -

Genes: RPE_RS16485, RPE_RS14395, RPE_RS12540, RPE_RS15925, RPE_RS02305, RPE_RS01345, RPE_RS02240, RPE_RS16560, RPE_RS05405, RPE_RS21955, RPE_RS14495, RPE_RS01900, RPE_RS12815, RPE_RS13560, RPE_RS17300, RPE_RS17860, RPE_RS21975, RPE_RS20540, RPE_RS04175, RPE_RS06635, RPE_RS08330, RPE_RS00160, RPE_RS18805, RPE_RS10610, RPE_RS13050, RPE_RS11540, RPE_RS16100, RPE_RS16110, RPE_RS16105, RPE_RS00445, RPE_RS07460, RPE_RS00265, RPE_RS00840, RPE_RS03050, RPE_RS16175, RPE_RS17835, RPE_RS18470, RPE_RS01775, RPE_RS00905, RPE_RS09235, RPE_RS11715, RPE_RS12295, RPE_RS14780, RPE_RS18500, RPE_RS23985, RPE_RS16015, RPE_RS00770, RPE_RS08155, RPE_RS15510, RPE_RS10775, RPE_RS10905, RPE_RS04505, RPE_RS04690, RPE_RS23825, RPE_RS20735, RPE_RS18680, RPE_RS13185, RPE_RS15920

Subsystem: Nucleotide Salvage Pathway